A KEGG organism pathway
Organism: Mycolicibacterium holsaticum (Prokaryotes > Bacteria > Actinomycetota > Mycolicibacterium)
The steps and any description are KEGG's general ones. This genome's genes are matched to them by orthology.
Only part of this genome's gene assignments is listed here.

[Reactions]
2-Hydroxy-2,4-pentadienoate => 4-Hydroxy-2-oxopentanoate. 2-Hydroxy-2,4-pentadienoate + H2O <=> 4-Hydroxy-2-oxopentanoate (R02601, EC 4.2.1.80). Catalysed by 2-keto-4-pentenoate hydratase: K3U96_03305, K3U96_18975.
4-Hydroxy-2-oxopentanoate => Pyruvate + Acetaldehyde. Acetaldehyde + Pyruvate <=> 4-Hydroxy-2-oxopentanoate (R00750, EC 4.1.3.39). Catalysed by 4-hydroxy 2-oxovalerate aldolase: dmpG (K3U96_03315).
2-Hydroxy-6-ketononatrienedioate => 2-Hydroxy-2,4-pentadienoate. 2-Hydroxy-6-ketononatrienedioate + H2O <=> 2-Hydroxy-2,4-pentadienoate + Fumarate (R06789, EC 3.7.1.14). Catalysed by 2-hydroxy-6-oxonona-2,4-dienedioate hydrolase: K3U96_21710.
Benzoate => (1R,6S)-1,6-Dihydroxycyclohexa-2,4-diene-1-carboxylate. Benzoate + NADH + H+ + Oxygen <=> (1R,6S)-1,6-Dihydroxycyclohexa-2,4-diene-1-carboxylate + NAD+ (R05621, EC 1.14.12.10). Catalysed by benzoate/toluate 1,2-dioxygenase subunit beta: benB (K3U96_19005).
Toluate => cis-1,2-Dihydroxy-4-methylcyclohexa-3,5-diene-1-carboxylate. Toluate + Oxygen + NADH + H+ <=> cis-1,2-Dihydroxy-4-methylcyclohexa-3,5-diene-1-carboxylate + NAD+ (R05290, EC 1.14.12.-). Catalysed by benzoate/toluate 1,2-dioxygenase subunit beta: benB.
o-Toluate => 1,2-Dihydroxy-6-methylcyclohexa-3,5-dienecarboxylate. o-Toluate + Oxygen + NADH + H+ <=> 1,2-Dihydroxy-6-methylcyclohexa-3,5-dienecarboxylate + NAD+ (R05428, EC 1.14.12.-). Catalysed by benzoate/toluate 1,2-dioxygenase subunit beta: benB.
m-Methylbenzoate => 1,6-Dihydroxy-5-methylcyclohexa-2,4-dienecarboxylate. m-Methylbenzoate + NADH + Oxygen + H+ <=> 1,6-Dihydroxy-5-methylcyclohexa-2,4-dienecarboxylate + NAD+ (R05665, EC 1.14.12.-). Catalysed by benzoate/toluate 1,2-dioxygenase subunit beta: benB.
Succinate + 2-Hydroxy-2,4-pentadienoate => 2-Hydroxy-6-oxonona-2,4-diene-1,9-dioate. 2-Hydroxy-2,4-pentadienoate + Succinate <=> 2-Hydroxy-6-oxonona-2,4-diene-1,9-dioate + H2O (R02603, EC 3.7.1.14). Catalysed by 2-hydroxy-6-oxonona-2,4-dienedioate hydrolase: K3U96_21710.
Toluate => cis-1,2-Dihydroxy-4-methylcyclohexa-3,5-diene-1-carboxylate. Toluate + Oxygen + NADPH + H+ <=> cis-1,2-Dihydroxy-4-methylcyclohexa-3,5-diene-1-carboxylate + NADP+ (R05291, EC 1.14.12.-). Catalysed by benzoate/toluate 1,2-dioxygenase subunit beta: benB.
2-Carboxy-2,5-dihydro-5-oxofuran-2-acetate => 2-Oxo-2,3-dihydrofuran-5-acetate. 2-Carboxy-2,5-dihydro-5-oxofuran-2-acetate <=> 2-Oxo-2,3-dihydrofuran-5-acetate + CO2 (R03470, EC 4.1.1.44). Catalysed by 4-carboxymuconolactone decarboxylase: K3U96_02715, K3U96_03765, K3U96_08325, K3U96_08365, K3U96_18180.
Benzoate => (1R,6S)-1,6-Dihydroxycyclohexa-2,4-diene-1-carboxylate. Benzoate + NADPH + H+ + Oxygen <=> (1R,6S)-1,6-Dihydroxycyclohexa-2,4-diene-1-carboxylate + NADP+ (R05622, EC 1.14.12.10). Catalysed by benzoate/toluate 1,2-dioxygenase subunit beta: benB.
Phenol => 4-Hydroxybenzoate. 4-Hydroxybenzoate <=> Phenol + CO2 (R01238, EC 4.1.1.61). Catalysed by flavin prenyltransferase: K3U96_07245.
2-Hydroxy-6-oxo-octa-2,4-dienoate => Propanoate + 2-Hydroxy-2,4-pentadienoate. 2-Hydroxy-6-oxo-octa-2,4-dienoate + H2O <=> 2-Hydroxy-2,4-pentadienoate + Propanoate (R05366, EC 3.7.1.-). Catalysed by 2-hydroxy-6-oxo-octa-2,4-dienoate hydrolase: K3U96_19065.
1-Hydroxymethylnaphthalene => 1-Naphthaldehyde. 1-Hydroxymethylnaphthalene + NAD+ <=> 1-Naphthaldehyde + NADH + H+ (R06917, EC 1.1.1.1). Catalysed by alcohol dehydrogenase, propanol-preferring: K3U96_12625.
(2-Naphthyl)methanol => 2-Naphthaldehyde. (2-Naphthyl)methanol + NAD+ <=> 2-Naphthaldehyde + NADH + H+ (R06927, EC 1.1.1.1). Catalysed by alcohol dehydrogenase, propanol-preferring: K3U96_12625.
2-Fluorobenzoate => 6-Fluorocyclohexadiene-cis,cis-1,2-diol-1-carboxylate. 2-Fluorobenzoate + NADH + H+ + Oxygen <=> 6-Fluorocyclohexadiene-cis,cis-1,2-diol-1-carboxylate + NAD+ (R08101, EC 1.14.12.10). Catalysed by benzoate/toluate 1,2-dioxygenase subunit beta: benB.
3-Fluorobenzoate => 5-Fluorocyclohexadiene-cis,cis-1,2-diol-1-carboxylate. 3-Fluorobenzoate + NADH + H+ + Oxygen <=> 5-Fluorocyclohexadiene-cis,cis-1,2-diol-1-carboxylate + NAD+ (R08109, EC 1.14.12.10). Catalysed by benzoate/toluate 1,2-dioxygenase subunit beta: benB.
4-Fluorobenzoate => 4-Fluorocyclohexadiene-cis,cis-1,2-diol-1-carboxylate. 4-Fluorobenzoate + NADH + H+ + Oxygen <=> 4-Fluorocyclohexadiene-cis,cis-1,2-diol-1-carboxylate + NAD+ (R08110, EC 1.14.12.10). Catalysed by benzoate/toluate 1,2-dioxygenase subunit beta: benB.
Butane => 1-Butanol. Butane + NADH + H+ + Oxygen <=> 1-Butanol + NAD+ + H2O (R11448, EC 1.14.13.230). Catalysed by butane monooxygenase alpha subunit: K3U96_21115; butane monooxygenase regulatory protein: K3U96_21105.

Name of this pathway: Degradation of aromatic compounds - Mycolicibacterium holsaticum
KEGG pathway mhol01220
Class: Pathway map

[Modules complete in this genome]
Trans-cinnamate degradation, trans-cinnamate => acetyl-CoA (M00545)
